Lysine degradation in Erwinia billingiae (strain Eb661)
Subsystem of Path2Models BMID000000141776, a genome-scale metabolic model of Erwinia billingiae (strain Eb661). It holds 10 reactions and 14 genes.
The model assigns no subsystems; reactions are grouped by the KEGG pathway of their KEGG reaction, so a group may be only a fragment of its pathway. Arrows are two-way because the pipeline did not curate directions.

- H2O + crotonoyl-CoA(4-) <=> (S)-3-hydroxybutanoyl-CoA(4-) in the intracellular. (S)-3-Hydroxybutanoyl-CoA hydro-lyase (EC 4.2.1.-, 4.2.1.116, 4.2.1.17, 4.2.1.55), encoded by fadB or fadJ or MetaCyc_GHYX_2414_MONOMER.
- H(+) + NADH(2-) + acetoacetyl-CoA(4-) <=> (S)-3-hydroxybutanoyl-CoA(4-) + NAD(+) in the intracellular. (S)-3-Hydroxybutanoyl-CoA:NAD+ oxidoreductase (EC 1.1.1.157, 1.1.1.211, 1.1.1.35), encoded by fadB or fadJ.
- H2O + NAD(+) + 4-trimethylammoniobutanal <=> 2 H(+) + NADH(2-) + 4-(trimethylammonio)butanoate in the intracellular. 4-Trimethylammoniobutanal:NAD+ 1-oxidoreductase (EC 1.2.1.3, 1.2.1.47), encoded by exaC or EBC_RS15905.
- H(+) + NADH(2-) + crotonoyl-CoA(4-) <=> butanoyl-CoA + NAD(+) in the intracellular. Butanoyl-CoA:(acceptor) 2,3-oxidoreductase (EC 1.3.1.44, 1.3.8.1, 1.3.99.2), encoded by fadE.
- H2O + L-saccharopine + NAD(+) <=> H(+) + NADH(2-) + allysine zwitterion + L-glutamate in the intracellular. N6-(L-1,3-Dicarboxypropyl)-L-lysine:NAD+ oxidoreductase (EC 1.5.1.9), encoded by MetaCyc_GHYX_2210_MONOMER.
- 2 H(+) + 2-oxoadipate(2-) + Enzyme N6-(lipoyl)lysine <=> CO(2) + [Dihydrolipoyllysine-residue succinyltransferase] S-glutaryldihydrolipoyllysine in the intracellular. 2-Oxoadipate:lipoamde 2-oxidoreductase(decarboxylating and acceptor-succinylating) (EC 1.2.4.2), encoded by sucA.
- dihydrolipoylprotein + glutaryl-CoA(5-) <=> CoA + [Dihydrolipoyllysine-residue succinyltransferase] S-glutaryldihydrolipoyllysine in the intracellular. Glutaryl-CoA:dihydrolipoamide S-succinyltransferase (EC 2.3.1.61), encoded by odhB.
- H(+) + L-lysinium(1+) <=> CO(2) + cadaverine in the intracellular. L-lysine carboxy-lyase (cadaverine-forming) (EC 4.1.1.18), encoded by EBC_RS05775 or MetaCyc_GHYX_863_MONOMER.
- CoA + N(6)-acetyl-N(6)-hydroxy-L-lysine zwitterion <=> acetyl-CoA(4-) + N(6)-hydroxy-L-lysine zwitterion in the intracellular. Acetyl-CoA:N6-hydroxy-L-lysine 6-acetyltransferase (EC 2.3.1.102), encoded by MetaCyc_GHYX_2564_MONOMER.
- H2O + N(6)-hydroxy-L-lysine zwitterion + NADP(+) <=> dioxygen + NADPH + L-lysinium(1+) in the intracellular. L-lysine,NADPH:oxygen oxidoreductase (6-hydroxylating) (EC 1.14.13.59), encoded by EBC_RS14245 or MetaCyc_GHYX_2563_MONOMER.

Genes: fadB, fadJ, MetaCyc_GHYX_2414_MONOMER, sucA, EBC_RS05775, MetaCyc_GHYX_863_MONOMER, EBC_RS14245, MetaCyc_GHYX_2563_MONOMER, exaC, EBC_RS15905, odhB, fadE, MetaCyc_GHYX_2564_MONOMER, MetaCyc_GHYX_2210_MONOMER